One subsystem of AGORA 1.03 Acinetobacter baumannii AB0057, a genome-scale metabolic model of Acinetobacter baumannii AB0057: 7 reactions and 7 genes.

1. nitric oxide dioxygenase, EC 1.14.12.17
   NADH + 2 Nitric oxide + 2 O2 => H+ + NAD+ + 2 Nitrate  (cytosol)
   Genes: g.1744.peg.2519

2. Nitrate reductase (Ubiquinol-8)
   2 H+ [cytosol] + Nitrate [cytosol] + Ubiquinol-8 [cytosol] => H2O [cytosol] + 2 H+ [extracellular space] + Nitrite [cytosol] + Ubiquinone-8 [cytosol]
   Genes: g.1744.peg.1362 or g.1744.peg.1071

3. Nitrate reductase (Menaquinol-8)
   2 H+ [cytosol] + Menaquinol 8 [cytosol] + Nitrate [cytosol] => H2O [cytosol] + 2 H+ [extracellular space] + Menaquinone 8 [cytosol] + Nitrite [cytosol]
   Genes: g.1744.peg.1535 or (g.1744.peg.1362 or g.1744.peg.1071)

4. nitrate reductase NADH
   H+ + NADH + Nitrate => H2O + NAD+ + Nitrite  (cytosol)
   Genes: 480119.5.peg.2271 and 480119.5.peg.2273

5. nitrate reductase NADPH
   H+ + NADPH + Nitrate => H2O + NADP+ + Nitrite  (cytosol)
   Genes: 480119.5.peg.2271 and 480119.5.peg.2273

6. nitric oxide dioxygenase, EC 1.14.12.17
   NADPH + 2 Nitric oxide + 2 O2 => H+ + NADP+ + 2 Nitrate  (cytosol)
   Genes: g.1744.peg.2519

7. Ureidoglycolate hydrolase, EC 3.5.1.116, 3.5.3.19
   H2O + 2 H+ + (-)-Ureidoglycolate => CO2 + glyoxylate + 2 Ammonium  (cytosol)
   Genes: g.1744.peg.2221

Subsystem: Nitrogen metabolism